BbigeminaBOND (maureencarey/paradigm): Pantothenate and CoA biosynthesis
Organism: an organism or community that the file does not name
5 reactions and 2 genes.
The model file names no subsystems; reactions are grouped by the subsystem or pathway that their identifiers have in BiGG, VMH, KEGG or MetaCyc, so a group may be only a fragment of its pathway.

- N1 Acetylspermine + H2O + O2 → N1-Acetylspermidine + 3 Aminopropanal + Hydrogen peroxide in the cytosol. Poylamine oxidase (EC 1.5.3.16), encoded by BBBOND_0107590-t26_1-p1.
- N1-Acetylspermidine + H2O + O2 → 3 Aminopropanal + N Acetylputrescine + Hydrogen peroxide in the cytosol. Polyamine oxidase, encoded by BBBOND_0107590-t26_1-p1.
- ATP + N-Pantothenoylcysteine → N-((R)-4-Phosphopantothenoyl)-L-cysteine + ADP + H+ in the cytosol. ATP:pantothenoyl-L-cysteine 4'-phosphotransferase (EC 2.7.1.33), encoded by BBBOND_0201180-t26_1-p1.
- ATP + Pantetheine → ADP + H+ + Pantetheine 4'-phosphate in the cytosol. ATP:pantetheine 4'-phosphotransferase (EC 2.7.1.33, 2.7.1.34), encoded by BBBOND_0201180-t26_1-p1.
- H2O + O2 + Spermine → 3 Aminopropanal + Hydrogen peroxide + Spermidine in the cytosol. Poylamine oxidase (EC 1.5.3.17, 1.5.3.16), encoded by BBBOND_0107590-t26_1-p1.